# Biosynthesis of cofactors - Halopseudomonas pelagia (part 1 of 2)
KEGG pathway hpeg01240
Organism: Halopseudomonas pelagia (Prokaryotes > Bacteria > other Gammaproteobacteria > Halopseudomonas)
Projected from a reference pathway through KEGG orthologs, so not all of it need apply to this organism.
Class: Pathway map

Heme biosynthesis, plants and bacteria, glutamate => heme (module M00121, complete in this genome)
Step 1: L-Glutamate => L-Glutamyl-tRNA(Glu). tRNA(Glu) + L-Glutamate + ATP <=> L-Glutamyl-tRNA(Glu) + Diphosphate + AMP (R05578, EC 6.1.1.17). Catalysed by glutamyl-tRNA synthetase: EAO82_10665.
Step 2: L-Glutamyl-tRNA(Glu) => (S)-4-Amino-5-oxopentanoate. L-Glutamyl-tRNA(Glu) + NADPH + H+ <=> (S)-4-Amino-5-oxopentanoate + tRNA(Glu) + NADP+ (R04109, EC 1.2.1.70). Catalysed by glutamyl-tRNA reductase: EAO82_05110.
Step 3: (S)-4-Amino-5-oxopentanoate => 5-Aminolevulinate. 5-Aminolevulinate <=> (S)-4-Amino-5-oxopentanoate (R02272, EC 5.4.3.8). Catalysed by glutamate-1-semialdehyde 2,1-aminomutase: hemL (EAO82_17100).
Step 4: 5-Aminolevulinate => Porphobilinogen. 2 5-Aminolevulinate <=> Porphobilinogen + 2 H2O (R00036, EC 4.2.1.24). Catalysed by porphobilinogen synthase: hemB (EAO82_20720).
Step 5: Porphobilinogen => Hydroxymethylbilane. 4 Porphobilinogen + H2O <=> Hydroxymethylbilane + 4 Ammonia (R00084, EC 2.5.1.61). Catalysed by hydroxymethylbilane synthase: EAO82_20770.
Step 6: Hydroxymethylbilane => Uroporphyrinogen III. Hydroxymethylbilane <=> Uroporphyrinogen III + H2O (R03165, EC 4.2.1.75). Catalysed by uroporphyrinogen-III synthase: EAO82_17860, EAO82_20765.
Step 7: Uroporphyrinogen III => Coproporphyrinogen III. Uroporphyrinogen III <=> Coproporphyrinogen III + 4 CO2 (R03197, EC 4.1.1.37). Catalysed by uroporphyrinogen decarboxylase: EAO82_20120.
Step 8: Coproporphyrinogen III => Protoporphyrinogen IX. Coproporphyrinogen III + Oxygen <=> Protoporphyrinogen IX + 2 CO2 + 2 H2O (R03220, EC 1.3.3.3). Catalysed by coproporphyrinogen III oxidase: EAO82_01925. Alternatively: Coproporphyrinogen III + 2 S-Adenosyl-L-methionine <=> Protoporphyrinogen IX + 2 CO2 + 2 L-Methionine + 2 5'-Deoxyadenosine (R06895, EC 1.3.98.3). Catalysed by oxygen-independent coproporphyrinogen III oxidase: hemN (EAO82_16250).
Step 9: Protoporphyrinogen IX => Protoporphyrin. Protoporphyrinogen IX + 3 Acceptor <=> Protoporphyrin + 3 Reduced acceptor (R12605, EC 1.3.99.-). Catalysed by protoporphyrinogen IX oxidase: hemJ (EAO82_03970), EAO82_06010.
Step 10: Protoporphyrin => Heme. Protoporphyrin + Fe2+ <=> Heme + 2 H+ (R00310, EC 4.98.1.1). Catalysed by protoporphyrin/coproporphyrin ferrochelatase: EAO82_05195.

Cobalamin biosynthesis, cobyrinate a,c-diamide => cobalamin (module M00122, complete in this genome)
Step 1: Cob(II)yrinate a,c diamide => Adenosyl cobyrinate a,c diamide. 2 ATP + 2 Cob(II)yrinate a,c diamide + [Reduced NADPH---hemoprotein reductase] <=> 2 Triphosphate + 2 Adenosyl cobyrinate a,c diamide + [Oxidized NADPH---hemoprotein reductase] (R12184, EC 2.5.1.17). Catalysed by cob(I)alamin adenosyltransferase: EAO82_06785; cob(I)alamin adenosyltransferase: cobO (EAO82_14975).
Step 2: Adenosyl cobyrinate a,c diamide => Adenosyl cobyrinate hexaamide. Adenosyl cobyrinate a,c diamide + 4 L-Glutamine + 4 ATP + 4 H2O <=> Adenosyl cobyrinate hexaamide + 4 L-Glutamate + 4 Orthophosphate + 4 ADP (R05225, EC 6.3.5.10). Catalysed by adenosylcobyric acid synthase: EAO82_14945.
Step 3: Adenosyl cobyrinate hexaamide => Adenosyl cobinamide. ATP + Adenosyl cobyrinate hexaamide + (R)-1-Aminopropan-2-ol <=> ADP + Orthophosphate + Adenosyl cobinamide (R07302, EC 6.3.1.10). Catalysed by cobalamin biosynthesis protein CobC: EAO82_14950; adenosylcobinamide-phosphate synthase: EAO82_14955.
Step 4: Adenosyl cobinamide => Adenosyl cobinamide phosphate. Adenosyl cobinamide + ATP <=> Adenosyl cobinamide phosphate + ADP (R05221, EC 2.7.1.156). Catalysed by adenosylcobinamide kinase / adenosylcobinamide-phosphate guanylyltransferase: EAO82_14940. Alternatively: Adenosyl cobinamide + GTP <=> Adenosyl cobinamide phosphate + GDP (R06558, EC 2.7.1.156). Catalysed by adenosylcobinamide kinase / adenosylcobinamide-phosphate guanylyltransferase: EAO82_14940.
- Alternative to steps 3-4: Adenosyl cobyrinate hexaamide => Adenosyl cobinamide phosphate. Adenosyl cobyrinate hexaamide + D-1-Aminopropan-2-ol O-phosphate + ATP <=> Adenosyl cobinamide phosphate + ADP + Orthophosphate (R06529, EC 6.3.1.10). Catalysed by cobalamin biosynthesis protein CobC: EAO82_14950; adenosylcobinamide-phosphate synthase: EAO82_14955.
Step 5: Adenosyl cobinamide phosphate => Adenosine-GDP-cobinamide. Adenosyl cobinamide phosphate + GTP <=> Adenosine-GDP-cobinamide + Diphosphate (R05222, EC 2.7.7.62). Catalysed by adenosylcobinamide kinase / adenosylcobinamide-phosphate guanylyltransferase: EAO82_14940.
Step 6: New starting compound: Dimethylbenzimidazole => N1-(5-Phospho-alpha-D-ribosyl)-5,6-dimethylbenzimidazole. Nicotinate D-ribonucleotide + Dimethylbenzimidazole <=> Nicotinate + N1-(5-Phospho-alpha-D-ribosyl)-5,6-dimethylbenzimidazole + H+ (R04148, EC 2.4.2.21). Catalysed by nicotinate-nucleotide--dimethylbenzimidazole phosphoribosyltransferase: cobT (EAO82_14935).
Step 7: N1-(5-Phospho-alpha-D-ribosyl)-5,6-dimethylbenzimidazole => alpha-Ribazole. N1-(5-Phospho-alpha-D-ribosyl)-5,6-dimethylbenzimidazole + H2O <=> alpha-Ribazole + Orthophosphate (R04594, EC 3.1.3.73). Catalysed by alpha-ribazole phosphatase: EAO82_14930.
Step 8: Adenosine-GDP-cobinamide + alpha-Ribazole => Cobamide coenzyme. Cobamide coenzyme + GMP <=> Adenosine-GDP-cobinamide + alpha-Ribazole (R05223, EC 2.7.8.26). Catalysed by adenosylcobinamide-GDP ribazoletransferase: EAO82_14925.

Pimeloyl-ACP biosynthesis, BioC-BioH pathway, malonyl-ACP => pimeloyl-ACP (module M00572, complete in this genome)
Step 1: Malonyl-[acyl-carrier protein] => Malonyl-[acp] methyl ester. S-Adenosyl-L-methionine + Malonyl-[acyl-carrier protein] <=> S-Adenosyl-L-homocysteine + Malonyl-[acp] methyl ester (R09543, EC 2.1.1.197). Catalysed by malonyl-CoA O-methyltransferase: bioC (EAO82_05590).
Step 2: Malonyl-[acp] methyl ester => 3-Ketoglutaryl-[acp] methyl ester. Malonyl-[acp] methyl ester + Malonyl-[acyl-carrier protein] <=> 3-Ketoglutaryl-[acp] methyl ester + CO2 + Acyl-carrier protein (R10115, EC 2.3.1.179, 2.3.1.41). Catalysed by 3-oxoacyl-[acyl-carrier-protein] synthase I: EAO82_11350, EAO82_18545; 3-oxoacyl-[acyl-carrier-protein] synthase II: fabF (EAO82_13930), EAO82_18560.
Step 3: 3-Ketoglutaryl-[acp] methyl ester => 3-Hydroxyglutaryl-[acp] methyl ester. 3-Ketoglutaryl-[acp] methyl ester + NADPH + H+ <=> 3-Hydroxyglutaryl-[acp] methyl ester + NADP+ (R10116, EC 1.1.1.100). Catalysed by 3-oxoacyl-[acyl-carrier protein] reductase: EAO82_06825, EAO82_09030, EAO82_09115, EAO82_09250, EAO82_13200, fabG (EAO82_13940), EAO82_14655, fabG (EAO82_18555).
Step 4: 3-Hydroxyglutaryl-[acp] methyl ester => Enoylglutaryl-[acp] methyl ester. 3-Hydroxyglutaryl-[acp] methyl ester <=> Enoylglutaryl-[acp] methyl ester + H2O (R10117, EC 4.2.1.59). Catalysed by 3-hydroxyacyl-[acyl-carrier-protein] dehydratase: fabZ (EAO82_06565).
Step 5: Enoylglutaryl-[acp] methyl ester => Glutaryl-[acp] methyl ester. Enoylglutaryl-[acp] methyl ester + NADPH + H+ <=> Glutaryl-[acp] methyl ester + NADP+ (R10118, EC 1.3.1.10). Catalysed by enoyl-[acyl-carrier protein] reductase I: EAO82_14590.
Step 6: Glutaryl-[acp] methyl ester => 3-Ketopimeloyl-[acp] methyl ester. Glutaryl-[acp] methyl ester + Malonyl-[acyl-carrier protein] <=> 3-Ketopimeloyl-[acp] methyl ester + CO2 + Acyl-carrier protein (R10119, EC 2.3.1.179, 2.3.1.41). Catalysed by 3-oxoacyl-[acyl-carrier-protein] synthase I: EAO82_11350, EAO82_18545; 3-oxoacyl-[acyl-carrier-protein] synthase II: fabF, EAO82_18560.
Step 7: 3-Ketopimeloyl-[acp] methyl ester => 3-Hydroxypimeloyl-[acp] methyl ester. 3-Ketopimeloyl-[acp] methyl ester + NADPH + H+ <=> 3-Hydroxypimeloyl-[acp] methyl ester + NADP+ (R10120, EC 1.1.1.100). Catalysed by 3-oxoacyl-[acyl-carrier protein] reductase: EAO82_06825, EAO82_09030, EAO82_09115, EAO82_09250, EAO82_13200, fabG, EAO82_14655.
Step 8: 3-Hydroxypimeloyl-[acp] methyl ester => Enoylpimeloyl-[acp] methyl ester. 3-Hydroxypimeloyl-[acp] methyl ester <=> Enoylpimeloyl-[acp] methyl ester + H2O (R10121, EC 4.2.1.59). Catalysed by 3-hydroxyacyl-[acyl-carrier-protein] dehydratase: fabZ.
Step 9: Enoylpimeloyl-[acp] methyl ester => Pimeloyl-[acyl-carrier protein] methyl ester. Enoylpimeloyl-[acp] methyl ester + NADPH + H+ <=> Pimeloyl-[acyl-carrier protein] methyl ester + NADP+ (R10122, EC 1.3.1.10). Catalysed by enoyl-[acyl-carrier protein] reductase I: EAO82_14590.
Step 10: Pimeloyl-[acyl-carrier protein] methyl ester => Pimeloyl-[acyl-carrier protein]. Pimeloyl-[acyl-carrier protein] methyl ester + H2O <=> Pimeloyl-[acyl-carrier protein] + Methanol (R09725, EC 3.1.1.85). Catalysed by pimeloyl-[acyl-carrier protein] methyl ester esterase: EAO82_05585.

Riboflavin biosynthesis, plants and bacteria, GTP => riboflavin/FMN/FAD (module M00125, complete in this genome)
Step 1: GTP => 2,5-Diamino-6-(5-phospho-D-ribosylamino)pyrimidin-4(3H)-one. GTP + 4 H2O <=> Formate + 2,5-Diamino-6-(5-phospho-D-ribosylamino)pyrimidin-4(3H)-one + 2 Orthophosphate (R00425, EC 3.5.4.25). Catalysed by GTP cyclohydrolase II: ribA (EAO82_03860); 3,4-dihydroxy 2-butanone 4-phosphate synthase / GTP cyclohydrolase II: ribB (EAO82_03830).
Step 2: 2,5-Diamino-6-(5-phospho-D-ribosylamino)pyrimidin-4(3H)-one => 5-Amino-6-(5'-phosphoribosylamino)uracil. 2,5-Diamino-6-(5-phospho-D-ribosylamino)pyrimidin-4(3H)-one + H2O <=> 5-Amino-6-(5'-phosphoribosylamino)uracil + Ammonia (R03459, EC 3.5.4.26). Catalysed by diaminohydroxyphosphoribosylaminopyrimidine deaminase / 5-amino-6-(5-phosphoribosylamino)uracil reductase: ribD (EAO82_03815).
Step 3: 5-Amino-6-(5'-phosphoribosylamino)uracil => 5-Amino-6-(5'-phospho-D-ribitylamino)uracil. 5-Amino-6-(5'-phospho-D-ribitylamino)uracil + NADP+ <=> 5-Amino-6-(5'-phosphoribosylamino)uracil + NADPH + H+ (R03458, EC 1.1.1.193). Catalysed by diaminohydroxyphosphoribosylaminopyrimidine deaminase / 5-amino-6-(5-phosphoribosylamino)uracil reductase: ribD.
Step 4: 5-Amino-6-(5'-phospho-D-ribitylamino)uracil => 5-Amino-6-(1-D-ribitylamino)uracil. 5-Amino-6-(5'-phospho-D-ribitylamino)uracil + H2O <=> 5-Amino-6-(1-D-ribitylamino)uracil + Orthophosphate (R07280, EC 3.1.3.104). Catalysed by FMN hydrolase / 5-amino-6-(5-phospho-D-ribitylamino)uracil phosphatase: EAO82_00185.
Step 5: New starting compound: D-Ribulose 5-phosphate => L-3,4-Dihydroxybutan-2-one 4-phosphate. D-Ribulose 5-phosphate <=> L-3,4-Dihydroxybutan-2-one 4-phosphate + Formate (R07281, EC 4.1.99.12). Catalysed by 3,4-dihydroxy 2-butanone 4-phosphate synthase / GTP cyclohydrolase II: ribB.
Step 6: 5-Amino-6-(1-D-ribitylamino)uracil + L-3,4-Dihydroxybutan-2-one 4-phosphate => 6,7-Dimethyl-8-(D-ribityl)lumazine. 5-Amino-6-(1-D-ribitylamino)uracil + L-3,4-Dihydroxybutan-2-one 4-phosphate <=> 6,7-Dimethyl-8-(D-ribityl)lumazine + 2 H2O + Orthophosphate (R04457, EC 2.5.1.78). Catalysed by 6,7-dimethyl-8-ribityllumazine synthase: EAO82_03835.
Step 7: 6,7-Dimethyl-8-(D-ribityl)lumazine => Riboflavin. 2 6,7-Dimethyl-8-(D-ribityl)lumazine <=> Riboflavin + 5-Amino-6-(1-D-ribitylamino)uracil (R00066, EC 2.5.1.9). Catalysed by riboflavin synthase: EAO82_03825.
Step 8: Riboflavin => FMN. ATP + Riboflavin <=> ADP + FMN (R00549, EC 2.7.1.26). Catalysed by riboflavin kinase / FMN adenylyltransferase: EAO82_17990.
Step 9: FMN => FAD. ATP + FMN <=> Diphosphate + FAD (R00161, EC 2.7.7.2). Catalysed by riboflavin kinase / FMN adenylyltransferase: EAO82_17990.

Ubiquinone biosynthesis, prokaryotes, chorismate (+ polyprenyl-PP) => ubiquinol (module M00117, complete in this genome)
Step 1: Chorismate <=> 4-Hydroxybenzoate. 4-Hydroxybenzoate + Pyruvate <=> Chorismate (R01302, EC 4.1.3.40). Catalysed by chorismate lyase: EAO82_02455.
Step 2: 4-Hydroxybenzoate + all-trans-Polyprenyl diphosphate => 4-Hydroxy-3-polyprenylbenzoate. all-trans-Polyprenyl diphosphate + 4-Hydroxybenzoate <=> 4-Hydroxy-3-polyprenylbenzoate + Diphosphate (R05000, EC 2.5.1.39). Catalysed by 4-hydroxybenzoate polyprenyltransferase: EAO82_02450.
Step 3: 4-Hydroxy-3-polyprenylbenzoate => 2-Polyprenylphenol. 2-Polyprenylphenol + CO2 <=> 4-Hydroxy-3-polyprenylbenzoate (R04985, EC 4.1.1.98). Catalysed by 4-hydroxy-3-polyprenylbenzoate decarboxylase: EAO82_20745; flavin prenyltransferase: EAO82_17265.
Step 4: 2-Polyprenylphenol => 2-Polyprenyl-6-hydroxyphenol. 2-Polyprenylphenol + NADPH + H+ + Oxygen <=> 2-Polyprenyl-6-hydroxyphenol + NADP+ + H2O (R08768, EC 1.14.13.240). Catalysed by 2-polyprenylphenol 6-hydroxylase: EAO82_19170.
Step 5: 2-Polyprenyl-6-hydroxyphenol => 2-Polyprenyl-6-methoxyphenol. 2-Polyprenyl-6-hydroxyphenol + S-Adenosyl-L-methionine <=> 2-Polyprenyl-6-methoxyphenol + S-Adenosyl-L-homocysteine (R08769, EC 2.1.1.222). Catalysed by 2-polyprenyl-6-hydroxyphenyl methylase / 3-demethylubiquinone-9 3-methyltransferase: ubiG (EAO82_08505).
Step 6: 2-Polyprenyl-6-methoxyphenol => 2-Methoxy-6-all-trans-polyprenyl-1,4-benzoquinol. 2-Polyprenyl-6-methoxyphenol + Oxygen <=> 2-Methoxy-6-all-trans-polyprenyl-1,4-benzoquinol + H2O (R12658, EC 1.14.13.-). Catalysed by 2-octaprenyl-6-methoxyphenol hydroxylase: EAO82_19175.
Step 7: 2-Methoxy-6-all-trans-polyprenyl-1,4-benzoquinol => 5-Methoxy-2-methyl-3-(all-trans-polyprenyl)benzene-1,4-diol. S-Adenosyl-L-methionine + 2-Methoxy-6-all-trans-polyprenyl-1,4-benzoquinol <=> S-Adenosyl-L-homocysteine + 5-Methoxy-2-methyl-3-(all-trans-polyprenyl)benzene-1,4-diol (R09737, EC 2.1.1.201). Catalysed by demethylmenaquinone methyltransferase / 2-methoxy-6-polyprenyl-1,4-benzoquinol methylase: ubiE (EAO82_03220).
Step 8: 5-Methoxy-2-methyl-3-(all-trans-polyprenyl)benzene-1,4-diol => 3-Demethylubiquinol. 5-Methoxy-2-methyl-3-(all-trans-polyprenyl)benzene-1,4-diol + Reduced acceptor + Oxygen <=> 3-Demethylubiquinol + Acceptor + H2O (R12067, EC 1.14.99.60). Catalysed by 3-demethoxyubiquinol 3-hydroxylase: coq7 (EAO82_03955).
Step 9: 3-Demethylubiquinol => Ubiquinol. S-Adenosyl-L-methionine + 3-Demethylubiquinol <=> S-Adenosyl-L-homocysteine + Ubiquinol (R12657, EC 2.1.1.64). Catalysed by 2-polyprenyl-6-hydroxyphenyl methylase / 3-demethylubiquinone-9 3-methyltransferase: ubiG.

Siroheme biosynthesis, glutamyl-tRNA => siroheme (module M00846, complete in this genome)
Step 1: L-Glutamyl-tRNA(Glu) => (S)-4-Amino-5-oxopentanoate. Reaction R04109 (EAO82_05110), as in step 2 of module M00121.
Step 2: (S)-4-Amino-5-oxopentanoate => 5-Aminolevulinate. Reaction R02272 (hemL), as in step 3 of module M00121.
Step 3: 5-Aminolevulinate => Porphobilinogen. Reaction R00036 (hemB), as in step 4 of module M00121.
Step 4: Porphobilinogen => Hydroxymethylbilane. Reaction R00084 (EAO82_20770), as in step 5 of module M00121.
Step 5: Hydroxymethylbilane => Uroporphyrinogen III. Reaction R03165 (EAO82_17860, EAO82_20765), as in step 6 of module M00121.
Step 6: Uroporphyrinogen III => Precorrin 2. 2 S-Adenosyl-L-methionine + Uroporphyrinogen III <=> 2 S-Adenosyl-L-homocysteine + Precorrin 2 (R03194, EC 2.1.1.107). Catalysed by uroporphyrin-III C-methyltransferase / precorrin-2 dehydrogenase / sirohydrochlorin ferrochelatase: cobA (EAO82_13305); uroporphyrin-III C-methyltransferase: cobA (EAO82_10855); uroporphyrin-III C-methyltransferase: EAO82_20760.
Step 7: Precorrin 2 => Sirohydrochlorin. Precorrin 2 + NAD+ <=> Sirohydrochlorin + NADH + H+ (R03947, EC 1.3.1.76). Catalysed by uroporphyrin-III C-methyltransferase / precorrin-2 dehydrogenase / sirohydrochlorin ferrochelatase: cobA.
Step 8: Sirohydrochlorin => Siroheme. Siroheme + 2 H+ <=> Fe2+ + Sirohydrochlorin (R02864, EC 4.99.1.4). Catalysed by uroporphyrin-III C-methyltransferase / precorrin-2 dehydrogenase / sirohydrochlorin ferrochelatase: cobA.

Tetrahydrofolate biosynthesis, GTP => THF (module M00126, complete in this genome)
Step 1: GTP => Formamidopyrimidine nucleoside triphosphate. GTP + H2O <=> Formamidopyrimidine nucleoside triphosphate (R00428, EC 3.5.4.16). Catalysed by GTP cyclohydrolase IA: folE (EAO82_05485), folE (EAO82_09335).
Step 2: Formamidopyrimidine nucleoside triphosphate => 2,5-Diaminopyrimidine nucleoside triphosphate. Formamidopyrimidine nucleoside triphosphate + H2O <=> 2,5-Diaminopyrimidine nucleoside triphosphate + Formate (R05046, EC 3.5.4.16). Catalysed by GTP cyclohydrolase IA: folE.
Step 3: 2,5-Diaminopyrimidine nucleoside triphosphate <=> 2,5-Diamino-6-(5'-triphosphoryl-3',4'-trihydroxy-2'-oxopentyl)-amino-4-oxopyrimidine (R05048, EC 3.5.4.16). Catalysed by GTP cyclohydrolase IA: folE.
Step 4: 2,5-Diamino-6-(5'-triphosphoryl-3',4'-trihydroxy-2'-oxopentyl)-amino-4-oxopyrimidine => 7,8-Dihydroneopterin 3'-triphosphate. 7,8-Dihydroneopterin 3'-triphosphate + H2O <=> 2,5-Diamino-6-(5'-triphosphoryl-3',4'-trihydroxy-2'-oxopentyl)-amino-4-oxopyrimidine (R04639, EC 3.5.4.16). Catalysed by GTP cyclohydrolase IA: folE.
Step 5: 7,8-Dihydroneopterin 3'-triphosphate => Dihydroneopterin phosphate. Reaction R04638. No gene is listed for this step.
Step 6: Dihydroneopterin phosphate => 7,8-Dihydroneopterin. Reaction R04621. No gene is listed for this step.
- Alternative to steps 5-6: 7,8-Dihydroneopterin 3'-triphosphate => 7,8-Dihydroneopterin. 7,8-Dihydroneopterin 3'-triphosphate + 3 H2O <=> 7,8-Dihydroneopterin + 3 Orthophosphate (R04620, EC 3.1.3.1). Catalysed by alkaline phosphatase D: EAO82_07225.
Step 7: 7,8-Dihydroneopterin => 6-(Hydroxymethyl)-7,8-dihydropterin. 7,8-Dihydroneopterin <=> Glycolaldehyde + 6-(Hydroxymethyl)-7,8-dihydropterin (R03504, EC 4.1.2.25). Catalysed by 7,8-dihydroneopterin aldolase/epimerase/oxygenase: folB (EAO82_19640).
Step 8: 6-(Hydroxymethyl)-7,8-dihydropterin => 6-Hydroxymethyl-7,8-dihydropterin diphosphate. ATP + 6-(Hydroxymethyl)-7,8-dihydropterin <=> AMP + 6-Hydroxymethyl-7,8-dihydropterin diphosphate (R03503, EC 2.7.6.3). Catalysed by 2-amino-4-hydroxy-6-hydroxymethyldihydropteridine diphosphokinase: folK (EAO82_04850), folK (EAO82_19635).
Step 9: From the product of step 7: 6-(Hydroxymethyl)-7,8-dihydropterin => Dihydropteroate. 6-(Hydroxymethyl)-7,8-dihydropterin + 4-Aminobenzoate <=> Dihydropteroate + H2O (R03066, EC 2.5.1.15). Catalysed by dihydropteroate synthase: folP (EAO82_04455).
Step 10: From the product of step 8: 6-Hydroxymethyl-7,8-dihydropterin diphosphate => Dihydropteroate. 6-Hydroxymethyl-7,8-dihydropterin diphosphate + 4-Aminobenzoate <=> Diphosphate + Dihydropteroate (R03067, EC 2.5.1.15). Catalysed by dihydropteroate synthase: folP.
Step 11: Dihydropteroate => Dihydrofolate. ATP + Dihydropteroate + L-Glutamate <=> ADP + Orthophosphate + Dihydrofolate (R02237, EC 6.3.2.12, 6.3.2.17). Catalysed by dihydrofolate synthase / folylpolyglutamate synthase: EAO82_11570.
Step 12: Dihydrofolate <=> Tetrahydrofolate. Tetrahydrofolate + NAD+ <=> Dihydrofolate + NADH + H+ (R00936, EC 1.5.1.3). Catalysed by dihydrofolate reductase: EAO82_19020. Alternatively: Tetrahydrofolate + NADP+ <=> Dihydrofolate + NADPH + H+ (R00939, EC 1.5.1.3). Catalysed by dihydrofolate reductase: EAO82_19020.

Pyridoxal phosphate biosynthesis, erythrose-4P => pyridoxal-P (module M00124, complete in this genome)
Step 1: D-Erythrose 4-phosphate <=> 4-Phospho-D-erythronate. D-Erythrose 4-phosphate + NAD+ + H2O <=> 4-Phospho-D-erythronate + NADH + H+ (R01825, EC 1.2.1.72). Catalysed by D-erythrose 4-phosphate dehydrogenase: epd (EAO82_19430).
Step 2: 4-Phospho-D-erythronate <=> 2-Oxo-3-hydroxy-4-phosphobutanoate. 4-Phospho-D-erythronate + NAD+ <=> 2-Oxo-3-hydroxy-4-phosphobutanoate + NADH + H+ (R04210, EC 1.1.1.290). Catalysed by erythronate-4-phosphate dehydrogenase: pdxB (EAO82_10420).
Step 3: 2-Oxo-3-hydroxy-4-phosphobutanoate <=> O-Phospho-4-hydroxy-L-threonine. O-Phospho-4-hydroxy-L-threonine + 2-Oxoglutarate <=> 2-Oxo-3-hydroxy-4-phosphobutanoate + L-Glutamate (R05085, EC 2.6.1.52). Catalysed by phosphoserine aminotransferase: serC (EAO82_08525).
Step 4: O-Phospho-4-hydroxy-L-threonine => 2-Amino-3-oxo-4-phosphonooxybutyrate. O-Phospho-4-hydroxy-L-threonine + NAD+ <=> 2-Amino-3-oxo-4-phosphonooxybutyrate + NADH + H+ (R05681, EC 1.1.1.262). Catalysed by 4-hydroxythreonine-4-phosphate dehydrogenase: pdxA (EAO82_19590).
Step 5: 2-Amino-3-oxo-4-phosphonooxybutyrate => 3-Amino-2-oxopropyl phosphate. 2-Amino-3-oxo-4-phosphonooxybutyrate <=> 3-Amino-2-oxopropyl phosphate + CO2 (R07406, EC 1.1.1.262). Catalysed by 4-hydroxythreonine-4-phosphate dehydrogenase: pdxA.
Step 6: 3-Amino-2-oxopropyl phosphate => Pyridoxine phosphate. 3-Amino-2-oxopropyl phosphate + 1-Deoxy-D-xylulose 5-phosphate <=> Pyridoxine phosphate + Orthophosphate + 2 H2O (R05838, EC 2.6.99.2). Catalysed by pyridoxine 5-phosphate synthase: EAO82_06360.
Step 7: Pyridoxine phosphate => Pyridoxal phosphate. Pyridoxine phosphate + Oxygen <=> Hydrogen peroxide + Pyridoxal phosphate (R00278, EC 1.4.3.5). Catalysed by pyridoxamine 5'-phosphate oxidase: pdxH (EAO82_06720).

Pyrimidine ribonucleotide biosynthesis, UMP => UDP/UTP,CDP/CTP (module M00052, complete in this genome)
Step 1: UMP <=> UDP. ATP + UMP <=> ADP + UDP (R00158, EC 2.7.4.22). Catalysed by uridylate kinase: EAO82_06520.
Step 2: UDP <=> UTP. ATP + UDP <=> ADP + UTP (R00156, EC 2.7.4.6). Catalysed by nucleoside-diphosphate kinase: EAO82_18410.
Step 3: UTP => CTP. ATP + UTP + Ammonia <=> ADP + Orthophosphate + CTP (R00571, EC 6.3.4.2). Catalysed by CTP synthase: EAO82_06600. Alternatively: ATP + UTP + L-Glutamine + H2O <=> ADP + Orthophosphate + CTP + L-Glutamate (R00573, EC 6.3.4.2). Catalysed by CTP synthase: EAO82_06600.
